One subsystem of GEM-MIT1002_DRAM_SEED_model (C-CoMP-STC/GEM-mit1002), a genome-scale metabolic model of Alteromonas macleodii: 3 reactions and 3 genes.
The model file names no subsystems; reactions are grouped by the subsystem or pathway that their identifiers have in BiGG, VMH, KEGG or MetaCyc, so a group may be only a fragment of its pathway.

1. rxn03704, EC 1.13.11.2
   O2 + 3-Vinylcatechol => H+ + 2-Hydroxy-6-oxoocta-2,4,7-trienoate  (cytosol_0)
   Genes: MIT1002_02094

2. 2-Hydroxy-6-oxoocta-2,4,7-trienoate formylhydrolase, EC 3.7.1.9
   H2O + 2-Hydroxy-6-oxoocta-2,4,7-trienoate <=> H+ + Acrylate + Oxopent-4-enoate  (cytosol_0)
   Genes: MIT1002_02096

3. AMID5, EC 3.5.1.4
   H2O + Acrylamide => NH3 + Acrylate  (cytosol_0)
   Genes: MIT1002_03954

Genes: MIT1002_02094, MIT1002_02096, MIT1002_03954

Subsystem: Styrene degradation